One subsystem of Gut microbiome atlas model msp_0835, a genome-scale metabolic model of Clostridiales bacterium 41 21 two genomes (metagenomic species pangenome msp_0835): 11 reactions.
The model file names no subsystems; reactions are grouped by the subsystem or pathway that their identifiers have in BiGG, VMH, KEGG or MetaCyc, so a group may be only a fragment of its pathway.

1. UDP-N-acetylmuramoyl-L-alanyl-D-glutamate:L-lysine ligase, EC 6.3.2.7
   ATP + L-Lysine + UDP-N-acetylmuramoyl-L-alanyl-D-glutamate -> ADP + Phosphate + H+ + UDP-N-acetylmuramoyl-L-alanyl-D-glutamyl-L-lysine  (cytosol)

2. UDP-N-acetylmuramoyl-L-alanyl-D-glutamyl-L-lysine:alanyl-D-alanine, EC 6.3.2.10
   ATP + Ala-Ala + UDP-N-acetylmuramoyl-L-alanyl-D-glutamyl-L-lysine -> ADP + Phosphate + H+ + UDP-N-acetylmuramoyl-L-alanyl-D-glutamyl-L-lysyl-D-alanyl-D-alanine  (cytosol)

3. UDP-N-acetylmuramoyl-L-alanyl-D-glutamate:L-lysine ligase, EC 6.3.2.7
   ATP + L-Lysine + UDP-N-acetylmuramoyl-L-alanyl-D-glutamate -> ADP + Phosphate + H+ + UDP-N-acetylmuramoyl-L-alanyl-gamma-D-glutamyl-L-lysine  (cytosol)

4. UDP-N-acetylmuramoyl-L-alanyl-D-glutamyl-L-lysine:alanyl-D-alanine, EC 6.3.2.10
   ATP + Ala-Ala + UDP-N-acetylmuramoyl-L-alanyl-gamma-D-glutamyl-L-lysine -> ADP + Phosphate + H+ + UDPMurAc(oyl-L-Ala-D-gamma-Glu-L-Lys-D-Ala-D-Ala)  (cytosol)

5. UDPMurAc(oyl-L-Ala-D-gamma-Glu-L-Lys-D-Ala-D-Ala):undecaprenyl-, EC 2.7.8.13
   Undecaprenylphosphate + UDPMurAc(oyl-L-Ala-D-gamma-Glu-L-Lys-D-Ala-D-Ala) <-> UMP + MurAc(oyl-L-Ala-D-gamma-Glu-L-Lys-D-Ala-D-Ala)-diphospho- undecaprenol  (cytosol)

6. UDPMurAc(oyl-L-Ala-D-gamma-Glu-L-Lys-D-Ala-D-Ala):undecaprenyl-, EC 2.7.8.13
   Undecaprenylphosphate + UDP-N-acetylmuramoyl-L-alanyl-D-glutamyl-6-carboxy-L-lysyl-D-alanyl- D-alanine <-> UMP + Undecaprenyl-diphospho-N-acetylmuramoyl-L-alanyl-D-glutamyl-meso-2-6-diaminopimeloyl-D-alanyl-D-alanine  (cytosol)

7. UDP-N-acetylglucosamine-N-acetylmuramyl-(pentapeptide)pyrophosphoryl-undecaprenol N-acetylglucosamine transferase, EC 2.4.1.227
   UDP-N-acetylglucosamine + Undecaprenyl-diphospho-N-acetylmuramoyl-L-alanyl-D-glutamyl-meso-2-6-diaminopimeloyl-D-alanyl-D-alanine <-> UDP + Undecaprenyl-diphospho-N-acetylmuramoyl--N-acetylglucosamine-L-ala-D-glu-meso-2-6-diaminopimeloyl-D-ala-D-ala  (cytosol)

8. UDP-N-acetylglucosamine-N-acetylmuramyl-(pentapeptide)pyrophosphoryl-undecaprenol N-acetylglucosamine transferase, EC 2.4.1.227
   UDP-N-acetylglucosamine + MurAc(oyl-L-Ala-D-gamma-Glu-L-Lys-D-Ala-D-Ala)-diphospho- undecaprenol <-> UDP + Undecaprenyl-diphospho-N-acetylmuramoyl-(N-acetylglucosamine)-L-alanyl-gamma-D-glutamyl-L-lysyl-D-alanyl-D-alanine  (cytosol)

9. Undecaprenyl-diphospho-N-acetylmuramoyl-(N-acetylglucosamine)-, EC 6.3.1.2
   ATP + NH3 + Undecaprenyl-diphospho-N-acetylmuramoyl-(N-acetylglucosamine)-L-alanyl-gamma-D-glutamyl-L-lysyl-D-alanyl-D-alanine -> ADP + Phosphate + H+ + Undecaprenyl-diphospho-N-acetylmuramoyl-(N-acetylglucosamine)-L-alanyl-D-isoglutaminyl-L-lysyl-D-alanyl-D-alanine  (cytosol)

10. glycyl-tRNA:undecaprenyl-diphospho-N-acetylmuramoyl-(N-acetylglucosamine)-L-alanyl-D-isoglutaminyl-L-lysyl-D-alanyl-D-alanine N6-glycyltransferase, EC 2.3.2.-
   Undecaprenyl-diphospho-N-acetylmuramoyl-(N-acetylglucosamine)-L-alanyl-D-isoglutaminyl-L-lysyl-D-alanyl-D-alanine + Glycyl-tRNA(Gly) <-> tRNA(Gly) + Und-PP-MurNAc-(GlcNAc)-L-Ala-D-isoglutaminyl-L-Lys-(Gly)-D-Ala-D-Ala  (cytosol)

11. Undecaprenyl-diphosphate phosphohydrolase, EC 3.6.1.27
   H2O + Bactoprenyl diphosphate -> Phosphate + H+ + Undecaprenylphosphate  (cytosol)

Subsystem: Peptidoglycan biosynthesis